AGORA2 Enterococcus faecium U0317: Bile acid metabolism
Organism: Enterococcus faecium U0317
7 reactions and 11 genes.

reaction | equation | compartment | EC | gene rule | PMID
DHOCEHL: 7alpha,12alpha-dihydroxy-3-oxochol-4-enoate hydro-lyase | 7alpha,12alpha-Dihydroxy-3-oxochol-4-enoate ⇌ H2O + 12alpha-Hydroxy-3-oxochola-4,6-dienoate | cytosol | - | eno | -
GCDCHOLBHSe: Glycochenodeoxycholate hydrolysis by bile salt hydrolase (EC 3.5.1.24) | glycochenodeoxycholate + H2O → chenodeoxycholate + Glycine + H+ | extracellular space | - | 547468.4.1166.peg or 547468.4.126.peg | -
GCHOLBHSe: Glycocholate hydrolysis by bile salt hydrolase (EC 3.5.1.24) | glycocholate + H2O → Cholate + Glycine + H+ | extracellular space | - | 547468.4.1166.peg or 547468.4.126.peg | -
GDCABSHe: Glycodeoxycholate hydrolysis by bile salt hydrolase (EC 3.5.1.24) | Glycodeoxycholic Acid + H2O → deoxycholic acid + Glycine + H+ | extracellular space | - | EFMU0317_RS13085 or E6A31_RS05555 or EFMU0317_RS07225 or E6A31_RS09355 or WP_002294831.1 or WP_002302753.1 or WP_002303477.1 or E6A31_RS06155 | -
TCDCHOLBHSe: Taurochenodeoxycholate hydrolysis by bile salt hydrolase (EC 3.5.1.24, EC 3.5.1.74) | H2O + taurochenodeoxycholate → chenodeoxycholate + H+ + Taurine | extracellular space | - | 547468.4.1166.peg or 547468.4.126.peg | -
TCHOLBHSe: Taurocholate hydrolysis by bile salt hydrolase (EC 3.5.1.24) | H2O + taurocholate → Cholate + H+ + Taurine | extracellular space | - | 547468.4.1166.peg or 547468.4.126.peg | -
TDCABSHe: Taurodeoxycholate hydrolysis by bile salt hydrolase (EC 3.5.1.24) | H2O + Taurodeoxycholic acid → deoxycholic acid + Taurine | extracellular space | - | E6A31_RS05555 or EFMU0317_RS07225 or E6A31_RS09355 or WP_002302753.1 or WP_002294831.1 or WP_002303477.1 or E6A31_RS06155 or EFMU0317_RS13085 | -